Valine, leucine and isoleucine degradation in Listeria monocytogenes serotype 1/2a (strain 08-5923)
Subsystem of Path2Models BMID000000141212, a genome-scale metabolic model of Listeria monocytogenes serotype 1/2a (strain 08-5923). It holds 20 reactions and 14 genes.
The model assigns no subsystems; reactions are grouped by the KEGG pathway of their KEGG reaction, so a group may be only a fragment of its pathway. Arrows are two-way because the pipeline did not curate directions.

- H(+) + CoA + (3S)-3-hydroxy-3-methylglutaryl-CoA(5-) <=> acetoacetyl-CoA(4-) + H2O + acetyl-CoA(4-) in the intracellular. acetyl-CoA:acetoacetyl-CoA C-acetyltransferase (thioester-hydrolysing, carboxymethyl-forming) (EC 2.3.3.10, 4.1.3.5), encoded by LM5923_1508.
- CoA + acetoacetyl-CoA(4-) <=> 2 acetyl-CoA(4-) in the intracellular. Acetyl-CoA:acetyl-CoA C-acetyltransferase (EC 2.3.1.16, 2.3.1.9), encoded by LM5923_1507.
- 2 H(+) + 3-methyl-2-oxobutanoate + Thiamine diphosphate <=> CO(2) + 2-Methyl-1-hydroxypropyl-TPP in the intracellular. R07599 (EC 1.2.4.4), encoded by LM5923_1464 or LM5923_1465.
- H(+) + [Dihydrolipoyllysine-residue (2-methylpropanoyl)transferase] S-(2-methylpropanoyl)dihydrolipoyllysine + Thiamine diphosphate <=> 2-Methyl-1-hydroxypropyl-TPP + Enzyme N6-(lipoyl)lysine in the intracellular. R07600 (EC 1.2.4.4), encoded by LM5923_1464 or LM5923_1465.
- H(+) + NADH(2-) + Enzyme N6-(lipoyl)lysine <=> dihydrolipoylprotein + NAD(+) in the intracellular. enzyme N6-(dihydrolipoyl)lysine:NAD+ oxidoreductase (EC 1.8.1.4), encoded by LM5923_1092 or LM5923_1463 or LM5923_1464 or LM5923_1465 or LM5923_1466 or LM5923_1089 or LM5923_1090 or LM5923_1091.
- dihydrolipoylprotein + 2-methylbutanoyl-CoA <=> CoA + [Dihydrolipoyllysine-residue (2-methylpropanoyl)transferase] S-(2-methylbutanoyl)dihydrolipoyllysine in the intracellular. (S)-2-methylbutanoyl-CoA:enzyme N6-(dihydrolipoyl)lysine S-(2-methylbutanoyl)transferase (EC 2.3.1.168), encoded by LM5923_1466 or LM5923_1092 or LM5923_1463 or LM5923_1464 or LM5923_1465.
- H(+) + [Dihydrolipoyllysine-residue (2-methylpropanoyl)transferase] S-(2-methylbutanoyl)dihydrolipoyllysine + Thiamine diphosphate <=> 2-Methyl-1-hydroxybutyl-TPP + Enzyme N6-(lipoyl)lysine in the intracellular. R07604 (EC 1.2.4.4), encoded by LM5923_1464 or LM5923_1465 or LM5923_1092 or LM5923_1463 or LM5923_1466.
- 2 H(+) + (S)-3-methyl-2-oxovalerate + Thiamine diphosphate <=> CO(2) + 2-Methyl-1-hydroxybutyl-TPP in the intracellular. R07603 (EC 1.2.4.4), encoded by LM5923_1464 or LM5923_1465 or LM5923_1092 or LM5923_1463 or LM5923_1466.
- CoA + NAD(+) + (S)-methylmalonate semialdehyde <=> NADH(2-) + CO(2) + propionyl-CoA(4-) in the intracellular. (S)-Methylmalonate semialdehyde:NAD+ oxidoreductase (CoA-propanoylating) (EC 1.2.1.27), encoded by LM5923_0416.
- 2 H(+) + 4-methyl-2-oxopentanoate + Thiamine diphosphate <=> CO(2) + 3-Methyl-1-hydroxybutyl-TPP in the intracellular. R07601 (EC 1.2.4.4), encoded by LM5923_1464 or LM5923_1465.
- H(+) + [Dihydrolipoyllysine-residue (2-methylpropanoyl)transferase] S-(3-methylbutanoyl)dihydrolipoyllysine + Thiamine diphosphate <=> 3-Methyl-1-hydroxybutyl-TPP + Enzyme N6-(lipoyl)lysine in the intracellular. R07602 (EC 1.2.4.4), encoded by LM5923_1464 or LM5923_1465.
- 3-hydroxy-2-isobutyrate + NAD(+) <=> H(+) + NADH(2-) + (S)-methylmalonate semialdehyde in the intracellular. 3-Hydroxy-2-methylpropanoate:NAD+ oxidoreductase (EC 1.1.1.31, 1.1.1.35), encoded by LM5923_1041.
- H(+) + NADH(2-) + NH4(+) + 4-methyl-2-oxopentanoate <=> L-leucine zwitterion + H2O + NAD(+) in the intracellular. L-leucine:NAD+ oxidoreductase (deaminating) (EC 1.4.1.9), encoded by LM5923_1014.
- 4-methyl-2-oxopentanoate + L-glutamate <=> L-leucine zwitterion + 2-oxoglutarate in the intracellular. L-Leucine:2-oxoglutarate aminotransferase (EC 2.6.1.42, 2.6.1.6, 2.6.1.67), encoded by LM5923_1014 or MetaCyc_GH7Z_1024_MONOMER.
- 3-methyl-2-oxobutanoate + L-glutamate <=> L-valine zwitterion + 2-oxoglutarate in the intracellular. L-Valine:2-oxoglutarate aminotransferase (EC 2.6.1.42, 2.6.1.6), encoded by LM5923_1014 or MetaCyc_GH7Z_1024_MONOMER.
- 2-oxoglutarate + L-isoleucine zwitterion <=> (S)-3-methyl-2-oxovalerate + L-glutamate in the intracellular. L-Isoleucine:2-oxoglutarate aminotransferase (EC 2.6.1.42, 2.6.1.67), encoded by LM5923_1014 or MetaCyc_GH7Z_1024_MONOMER.
- H2O + L-isoleucine zwitterion + dioxygen <=> NH4(+) + hydrogen peroxide + (S)-3-methyl-2-oxovalerate in the intracellular. L-Isoleucine:oxygen oxidoreductase (deaminating) (EC 1.4.3.2), encoded by LM5923_1014.
- H(+) + NADH(2-) + NH4(+) + 3-methyl-2-oxobutanoate <=> L-valine zwitterion + H2O + NAD(+) in the intracellular. L-Valine:NAD+ oxidoreductase(deaminating) (EC 1.4.1.23, 1.4.1.9), encoded by LM5923_1014.
- dihydrolipoylprotein + isobutyryl-CoA <=> CoA + [Dihydrolipoyllysine-residue (2-methylpropanoyl)transferase] S-(2-methylpropanoyl)dihydrolipoyllysine in the intracellular. 2-methylpropanoyl-CoA:enzyme N6-(dihydrolipoyl)lysine S-(2-methylpropanoyl)transferase (EC 2.3.1.168), encoded by LM5923_1466.
- dihydrolipoylprotein + isovaleryl-CoA <=> CoA + [Dihydrolipoyllysine-residue (2-methylpropanoyl)transferase] S-(3-methylbutanoyl)dihydrolipoyllysine in the intracellular. 3-methylbutanoyl-CoA:enzyme N6-(dihydrolipoyl)lysine S-(3-methylbutanoyl)transferase (EC 2.3.1.168), encoded by LM5923_1466.